One subsystem of AGORA 1.03 Yersinia kristensenii ATCC 33638, a genome-scale metabolic model of Yersinia kristensenii ATCC 33638: 30 reactions and 18 genes.

1. 3-deoxy-D-manno-octulosonic-acid 8-phosphate synthease, reversible
   D-Arabinose 5-phosphate + H2O + Phosphoenolpyruvate <=> 3-Deoxy-D-manno-octulosonate 8-phosphate + phosphate  (cytosol)
   Genes: g.2094.peg.1309

2. 3-deoxy-manno-octulosonate-8-phosphatase, EC 3.1.3.45
   H2O + 3-Deoxy-D-manno-octulosonate 8-phosphate => 3-Deoxy-D-manno-2-octulosonate + phosphate  (cytosol)
   Genes: g.2094.peg.2552

3. 3-deoxy-manno-octulosonate cytidylyltransferase, EC 2.7.7.38
   CTP + 3-Deoxy-D-manno-2-octulosonate => CMP-3-deoxy-D-manno-octulosonate + Diphosphate  (cytosol)
   Genes: ((g.2094.peg.1603)) or ((g.2094.peg.2873))

4. 3-deoxy-D-manno-octulosonic acid transferase
   CMP-3-deoxy-D-manno-octulosonate + KDO-lipid IV(A) <=> CMP + H+ + KDO(2)-lipid IV(A)  (cytosol)
   Genes: g.2094.peg.2258

5. Endotoxin Synthesis (lauroyl transferase), EC 2.3.1.241
   Dodecanoyl-ACP (n-C12:0ACP) + KDO(2)-lipid IV(A) => acyl carrier protein + KDO(2)-lipid IV(A) with laurate  (cytosol)
   Genes: g.2094.peg.2024 or g.2094.peg.23

6. Endotoxin Synthesis (myristoyl transferase), EC 2.3.1.243
   KDO(2)-lipid IV(A) with laurate + Myristoyl-ACP (n-C14:0ACP) => acyl carrier protein + KDO(2)-lipid (A)  (cytosol)
   Genes: g.2094.peg.1381

7. heptosyltransferase I (LPS core synthesis), EC 2.4
   ADP-L-glycero-D-manno-heptose + KDO(2)-lipid (A) => ADP + H+ + heptosyl-kdo2-lipidA  (cytosol)
   Genes: g.2094.peg.2437

8. heptosyltransferase II (LPS core synthesis), EC 2
   ADP-L-glycero-D-manno-heptose + heptosyl-kdo2-lipidA => ADP + H+ + heptosyl-heptosyl-kdo2-lipidA  (cytosol)
   Genes: g.2094.peg.2494

9. LPS heptose kinase I (LPS core synthesis)
   ATP + heptosyl-heptosyl-kdo2-lipidA => ADP + H+ + phospho-heptosyl-heptosyl-kdo2-lipidA  (cytosol)
   Genes: unknown gene

10. heptosyltransferase III (LPS core synthesis)
   ADP-L-glycero-D-manno-heptose + phospho-heptosyl-heptosyl-kdo2-lipidA => ADP + H+ + heptosyl-phospho-heptosyl-heptosyl-kdo2-lipidA  (cytosol)
   Genes: g.2094.peg.4396

11. LPS heptose kinase II (LPS core synthesis)
   ATP + heptosyl-phospho-heptosyl-heptosyl-kdo2-lipidA => ADP + H+ + phospho-heptosyl-phospho-heptosyl-heptosyl-kdo2-lipidA  (cytosol)
   Genes: unknown gene

12. 3-deoxy-D-manno-octulosonic acid transferase III (LPS core biosynthesis)
   CMP-3-deoxy-D-manno-octulosonate + phospho-heptosyl-phospho-heptosyl-heptosyl-kdo2-lipidA => CMP + H+ + kdo-phospho-heptosyl-phospho-heptosyl-heptosyl-kdo2-lipidA  (cytosol)
   Genes: unknown gene

13. rhamnosyltransferase I (LPS core biosynthesis)
   dTDP-L-rhamnose + kdo-phospho-heptosyl-phospho-heptosyl-heptosyl-kdo2-lipidA => dTDP + H+ + inner core oligosaccharide lipid A (E coli)  (cytosol)
   Genes: unknown gene

14. glucosyltransferase I (LPS core synthesis)
   inner core oligosaccharide lipid A (E coli) + UDPglucose => glucosyl-inner core oligosaccharide lipid A + H+ + UDP  (cytosol)
   Genes: unknown gene

15. galactosyltransferase I (LPS core synthesis)
   glucosyl-inner core oligosaccharide lipid A + UDPglucose => galactosyl-glucosyl-inner core oligosaccharide lipid A + H+ + UDP  (cytosol)
   Genes: unknown gene

16. glucosyltransferase II (LPS core synthesis)
   galactosyl-glucosyl-inner core oligosaccharide lipid A + UDPglucose => glucosyl-galactosyl-glucosyl-inner core oligosaccharide lipid A + H+ + UDP  (cytosol)
   Genes: unknown gene

17. glucosyltransferase III (LPS core synthesis)
   glucosyl-galactosyl-glucosyl-inner core oligosaccharide lipid A + UDPglucose => glucosyl-glucosyl-galactosyl-glucosyl-inner core oligosaccharide lipid A + H+ + UDP  (cytosol)
   Genes: unknown gene

18. heptosyltransferase IV (LPS core synthesis), EC 2.4.1.56
   ADP-L-glycero-D-manno-heptose + glucosyl-glucosyl-galactosyl-glucosyl-inner core oligosaccharide lipid A => ADP + core oligosaccharide lipid A + H+  (cytosol)
   Genes: unknown gene

19. 3-deoxy-D-manno-octulosonic acid transferase, EC 2.4.99.12
   CMP-3-deoxy-D-manno-octulosonate + 2,3,23-Tetrakis(beta-hydroxymyristoyl)-D-glucosaminyl-1,6-beta-D-glucosamine 1,4-bisphosphate => CMP + H+ + KDO-lipid IV(A)  (cytosol)
   Genes: g.2094.peg.2258

20. sedoheptulose 7-phosphate isomerase (reversible)
   Sedoheptulose 7-phosphate <=> D-Glycero-D-manno-heptose 7-phosphate  (cytosol)
   Genes: unknown gene

21. D-glycero-D-manno-heptose 7-phosphate kinase
   ATP + D-Glycero-D-manno-heptose 7-phosphate => ADP + D-Glycero-D-manno-heptose 1,7-bisphosphate + H+  (cytosol)
   Genes: unknown gene

22. D-glycero-D-manno-heptose 1,7-bisphosphate phosphatase
   D-Glycero-D-manno-heptose 1,7-bisphosphate + H2O => D-Glycero-D-manno-heptose 1-phosphate + phosphate  (cytosol)
   Genes: g.2094.peg.2198

23. D-glycero-D-manno-hepose 1-phosphate adenyltransferase, EC 2.7.7.70
   ATP + D-Glycero-D-manno-heptose 1-phosphate + H+ => ADP-D-glycero-D-manno-heptose + Diphosphate  (cytosol)
   Genes: unknown gene

24. ADP-D-glycero-D-manno-heptose epimerase, EC 5.1.3.20
   ADP-D-glycero-D-manno-heptose => ADP-L-glycero-D-manno-heptose  (cytosol)
   Genes: g.2094.peg.2866

25. dTDP-4-dehydrorhamnose reductase, reversible
   dTDP-4-dehydro-6-deoxy-L-mannose(2-) + H+ + NADPH <=> dTDP-L-rhamnose + NADP+  (cytosol)
   Genes: unknown gene

26. UDP-3-O-acetylglucosamine deacetylase, EC 3.5.1.108
   H2O + UDP-3-O-(3-hydroxytetradecanoyl)-N-acetylglucosamine => acetate + UDP-3-O-(3-hydroxytetradecanoyl)-D-glucosamine  (cytosol)
   Genes: g.2094.peg.4125

27. UDP-3-O-(3-hydroxymyristoyl)glucosamine acyltransferase, EC 2.3.1.191
   (R)-3-Hydroxytetradecanoyl-[acyl-carrier protein] + UDP-3-O-(3-hydroxytetradecanoyl)-D-glucosamine => acyl carrier protein + H+ + UDP-2,3-bis(3-hydroxytetradecanoyl)glucosamine  (cytosol)
   Genes: g.2094.peg.2579

28. Lipid A disaccaride synthase, EC 2.4.1.182
   2,3-Bis(3-hydroxytetradecanoyl)-beta-D-glucosaminyl 1-phosphate + UDP-2,3-bis(3-hydroxytetradecanoyl)glucosamine => H+ + Lipid A Disaccharide + UDP  (cytosol)
   Genes: g.2094.peg.2078

29. Tetraacyldisaccharide 4kinase, EC 2.7.1.130
   ATP + Lipid A Disaccharide => ADP + H+ + 2,3,23-Tetrakis(beta-hydroxymyristoyl)-D-glucosaminyl-1,6-beta-D-glucosamine 1,4-bisphosphate  (cytosol)
   Genes: g.2094.peg.1174

30. UDP-sugar hydrolase, EC 3.6.1.54
   H2O + UDP-2,3-bis(3-hydroxytetradecanoyl)glucosamine => 2 H+ + 2,3-Bis(3-hydroxytetradecanoyl)-beta-D-glucosaminyl 1-phosphate + UMP  (cytosol)
   Genes: g.2094.peg.1768

Genes: g.2094.peg.2866, g.2094.peg.2258, g.2094.peg.2024, g.2094.peg.23, g.2094.peg.1381, g.2094.peg.2198, g.2094.peg.2437, g.2094.peg.2494, g.2094.peg.4396, g.2094.peg.1603, g.2094.peg.2873, g.2094.peg.2552, g.2094.peg.1309, g.2094.peg.2078, g.2094.peg.1174, g.2094.peg.2579, g.2094.peg.4125, g.2094.peg.1768

Subsystem: Lipopolysaccharide biosynthesis